One subsystem of Gut microbiome atlas model msp_0318, a genome-scale metabolic model of Alistipes indistinctus (metagenomic species pangenome msp_0318): 11 reactions.
The model file names no subsystems; reactions are grouped by the subsystem or pathway that their identifiers have in BiGG, VMH, KEGG or MetaCyc, so a group may be only a fragment of its pathway.

- NH3 + Doxifluridine => H2O + H+ + 5'-Deoxy-5-fluorocytidine in the cytosol. 5'-deoxy-5-fluorocytidine aminohydrolase (EC 3.5.4.5), no gene assigned.
- Ribose 1-phosphate + 5-FU <=> Phosphate + H+ + 5-Fluorouridine in the cytosol. 5-fluorouridine:phosphate alpha-D-ribosyltransferase (EC 2.4.2.3), no gene assigned.
- ATP + 5-Fluorouridine <=> ADP + 5-Fluorouridine monophosphate in the cytosol. ATP:5-fluorouridine 5'-phosphotransferase (EC 2.7.1.48), no gene assigned.
- PRPP + 5-FU => PPi + 5-Fluorouridine monophosphate in the cytosol. 5-fluorouridine monophosphate:diphosphate (EC 2.4.2.10), no gene assigned.
- ATP + Floxuridine => ADP + 5-Fluorodeoxyuridine monophosphate in the cytosol. ATP:5-fluorodeoxyuridine 5'-phosphotransferase (EC 2.7.1.21), no gene assigned.
- PRPP + Mercaptopurine <=> PPi + 6-Thioinosine 5'-monophosphate in the cytosol. 6-thioinosine 5'-monophosphate:diphosphate (EC 2.4.2.8), no gene assigned.
- H2O + NAD + 6-Thioinosine 5'-monophosphate <=> NADH + H+ + 6-Thioxanthine 5'-monophosphate in the cytosol. 6-thioinosine 5'-monophosphate:NAD+ oxidoreductase (EC 1.1.1.205), no gene assigned.
- PRPP + 6-Methylmercaptopurine => PPi + 6-Methylthioinosine-5'-monophosphate in the cytosol. 6-methylthiopurine 5'-monophosphate ribonucleotide:diphosphate (EC 2.4.2.8), no gene assigned.
- PRPP + Thioguanine <=> PPi + 6-Thioguanosine monophosphate in the cytosol. 6-thioguanosine monophosphate:diphosphate (EC 2.4.2.8), no gene assigned.
- PPi + AMP + L-Glutamate + H+ + 6-Thioguanosine monophosphate => H2O + ATP + L-Glutamine + 6-Thioxanthine 5'-monophosphate in the cytosol. 6-thioxanthine 5'-monophosphate:L-glutamine amido-ligase (EC 6.3.5.2), no gene assigned.
- H2O + SN-38G => Glucuronate + SN-38 in the cytosol. SN38 glucuronide glucuronosohydrolase (EC 3.2.1.31), no gene assigned.

Subsystem: Drug metabolism - other enzymes